Cofactor and Prosthetic Group Biosynthesis in Escherichia coli str. K-12 substr. MG1655
Subsystem of reducedModel-iJO-EX_xyl-D(e)-aerobic (zakandrewking/optSwap), a genome-scale metabolic model of Escherichia coli str. K-12 substr. MG1655. It holds 186 reactions and 160 genes.

- chorismate + L-Glutamine -> 4-amino-4-deoxychorismate + L-Glutamate in the cytosol. 4-amino-4-deoxychorismate synthase (EC 2.6.1.85), encoded by pabA [b3360] and pabB [b1812].
- 4-amino-4-deoxychorismate -> 4-Aminobenzoate + H+ + Pyruvate in the cytosol. 4-aminobenzoate synthase (EC 4.1.3.38), encoded by pabC [b1096].
- 4-Aminobenzoate + 6-hydroxymethyl-dihydropterin pyrophosphate -> Dihydropteroate + Diphosphate in the cytosol. dihydropteroate synthase (EC 2.5.1.15), encoded by folP [b3177].
- ATP + Dihydropteroate + L-Glutamate -> ADP + 7,8-Dihydrofolate + H+ + Phosphate in the cytosol. dihydrofolate synthase (EC 6.3.2.12, 6.3.2.17), encoded by folC [b2315].
- 7,8-Dihydrofolate + H+ + Nicotinamide adenine dinucleotide phosphate - reduced -> Nicotinamide adenine dinucleotide phosphate + 5,6,7,8-Tetrahydrofolate in the cytosol. dihydrofolate reductase (EC 1.5.1.3), encoded by folM [b1606] or folA [b0048].
- Glyceraldehyde 3-phosphate + H+ + Pyruvate -> CO2 + 1-deoxy-D-xylulose 5-phosphate in the cytosol. 1-deoxy-D-xylulose 5-phosphate synthase (EC 2.2.1.7), encoded by dxs [b0420].
- 1-deoxy-D-xylulose 5-phosphate + H+ + Nicotinamide adenine dinucleotide phosphate - reduced -> 2-C-methyl-D-erythritol 4-phosphate + Nicotinamide adenine dinucleotide phosphate in the cytosol. 1-deoxy-D-xylulose reductoisomerase (EC 1.1.1.267), encoded by dxr [b0173].
- 2-C-methyl-D-erythritol 4-phosphate + CTP + H+ -> 4-(cytidine 5'-diphospho)-2-C-methyl-D-erythritol + Diphosphate in the cytosol. 2-C-methyl-D-erythritol 4-phosphate cytidylyltransferase (EC 2.7.7.60), encoded by ispD [b2747].
- 4-(cytidine 5'-diphospho)-2-C-methyl-D-erythritol + ATP -> 2-phospho-4-(cytidine 5'-diphospho)-2-C-methyl-D-erythritol + ADP + H+ in the cytosol. 4-(cytidine 5'-diphospho)-2-C-methyl-D-erythritol kinase (EC 2.7.1.148), encoded by ispE [b1208].
- 2-phospho-4-(cytidine 5'-diphospho)-2-C-methyl-D-erythritol -> 2-C-methyl-D-erythritol 2,4-cyclodiphosphate + CMP in the cytosol. 2-C-methyl-D-erythritol 2,4-cyclodiphosphate synthase (EC 4.6.1.12), encoded by ispF [b2746].
- 2-C-methyl-D-erythritol 2,4-cyclodiphosphate + 2 Flavodoxin reduced + H+ -> 2 flavodoxin semi oxidized + 1-hydroxy-2-methyl-2-(E)-butenyl 4-diphosphate + H2O in the cytosol. 2C-methyl-D-erythritol 2,4 cyclodiphosphate dehydratase, encoded by (fldB [b2895] and ispG [b2515]) or (fldA [b0684] and ispG [b2515]).
- H+ + 1-hydroxy-2-methyl-2-(E)-butenyl 4-diphosphate + Nicotinamide adenine dinucleotide - reduced -> Dimethylallyl diphosphate + H2O + Nicotinamide adenine dinucleotide in the cytosol. 1-hydroxy-2-methyl-2-(E)-butenyl 4-diphosphate reductase (dmpp) (EC 1.17.1.2), encoded by ispH [b0029].
- Dimethylallyl diphosphate + Isopentenyl diphosphate -> Geranyl diphosphate + Diphosphate in the cytosol. dimethylallyltranstransferase (EC 2.5.1.1), encoded by ispA [b0421].
- Geranyl diphosphate + Isopentenyl diphosphate -> Farnesyl diphosphate + Diphosphate in the cytosol. geranyltranstransferase (EC 2.5.1.10), encoded by ispA [b0421].
- Farnesyl diphosphate + H2O + Protoheme -> Heme O + Diphosphate in the cytosol. Heme O synthase (EC 2.5.1.-), encoded by cyoE [b0428].
- Farnesyl diphosphate + 5 Isopentenyl diphosphate -> all-trans-Octaprenyl diphosphate + 5 Diphosphate in the cytosol. Octaprenyl pyrophosphate synthase (EC 2.5.1.90), encoded by ispB [b3187].
- 1,4-Dihydroxy-2-naphthoate + H+ + all-trans-Octaprenyl diphosphate -> 2-Demethylmenaquinol 8 + CO2 + Diphosphate in the cytosol. 1,4-dihydroxy-2-naphthoate octaprenyltransferase (EC 2.5.1.74), encoded by menA [b3930].
- 2-Demethylmenaquinol 8 + S-Adenosyl-L-methionine -> S-Adenosyl-L-homocysteine + H+ + Menaquinol 8 in the cytosol. S-adenosylmethione:2-demthylmenaquinole methyltransferase (menaquinone 8) (EC 2.1.1.163), encoded by ubiE [b3833].
- 4-Hydroxybenzoate + all-trans-Octaprenyl diphosphate -> 3-Octaprenyl-4-hydroxybenzoate + Diphosphate in the cytosol. Hydroxybenzoate octaprenyltransferase (EC 2.5.1.39), encoded by ubiA [b4040].
- 3-Octaprenyl-4-hydroxybenzoate + H+ -> 2-Octaprenylphenol + CO2 in the cytosol. Octaprenyl-hydroxybenzoate decarboxylase (EC 4.1.1.98), encoded by ubiD [b3843] and ubiX [b2311].
- 2-Octaprenylphenol + 0.5 O2 -> 2-Octaprenyl-6-hydroxyphenol in the cytosol. 2-Octaprenylphenol hydroxylase, encoded by ubiB [b3835].
- 2-Octaprenyl-6-hydroxyphenol + S-Adenosyl-L-methionine -> 2-Octaprenyl-6-methoxyphenol + S-Adenosyl-L-homocysteine + H+ in the cytosol. 2-octaprenyl-6-hydroxyphenol methylase (EC 2.1.1.222), encoded by ubiG [b2232].
- 2-Octaprenyl-6-methoxyphenol + 0.5 O2 -> 2-Octaprenyl-6-methoxy-1,4-benzoquinol in the cytosol. 2-octaprenyl-6-methoxyphenol hydroxylase, encoded by ubiH [b2907].
- 2-Octaprenyl-6-methoxy-1,4-benzoquinol + S-Adenosyl-L-methionine -> 2-Octaprenyl-3-methyl-6-methoxy- 1,4-benzoquinol + S-Adenosyl-L-homocysteine + H+ in the cytosol. 2-Octaprenyl-6-methoxy-benzoquinol methylase (EC 2.1.1.201), encoded by ubiE [b3833].
- 2-Octaprenyl-3-methyl-6-methoxy- 1,4-benzoquinol + 0.5 O2 -> 2-Octaprenyl-3-methyl-5-hydroxy-6-methoxy-1,4-benzoquinol in the cytosol. 2-Octaprenyl-3-methyl-6-methoxy-1,4-benzoquinol hydroxylase, encoded by ubiF [b0662].
- 2-Octaprenyl-3-methyl-5-hydroxy-6-methoxy-1,4-benzoquinol + S-Adenosyl-L-methionine -> S-Adenosyl-L-homocysteine + H+ + Ubiquinol-8 in the cytosol. 3-Dimethylubiquinonol 3-methyltransferase (EC 2.1.1.64), encoded by ubiG [b2232].
- 2-Octaprenyl-3-methyl-6-methoxy- 1,4-benzoquinol + 2 ATP + 3 H2O + Nicotinamide adenine dinucleotide -> 2-Octaprenyl-3-methyl-5-hydroxy-6-methoxy-1,4-benzoquinol + 2 ADP + 3 H+ + Nicotinamide adenine dinucleotide - reduced + 2 Phosphate in the cytosol. 2-Octaprenyl-3-methyl-6-methoxy-1,4-benzoquinol hydroxylase (anaerobic), no gene assigned.
- 2-Octaprenyl-6-methoxyphenol + 2 ATP + 3 H2O + Nicotinamide adenine dinucleotide -> 2-Octaprenyl-6-methoxy-1,4-benzoquinol + 2 ADP + 3 H+ + Nicotinamide adenine dinucleotide - reduced + 2 Phosphate in the cytosol. 2-octaprenyl-6-methoxyphenol hydroxylase (anaerobic), no gene assigned.
- 2-Octaprenylphenol + 2 ATP + 3 H2O + Nicotinamide adenine dinucleotide -> 2-Octaprenyl-6-hydroxyphenol + 2 ADP + 3 H+ + Nicotinamide adenine dinucleotide - reduced + 2 Phosphate in the cytosol. 2-Octaprenylphenol hydroxylase (anaerobic), no gene assigned.
- Farnesyl diphosphate + 8 Isopentenyl diphosphate -> 8 Diphosphate + Undecaprenyl diphosphate in the cytosol. Undecaprenyl diphosphate synthase (EC 2.5.1, 2.5.1.31, 2.5.1.), encoded by ispU [b0174].
- Isopentenyl diphosphate <-> Dimethylallyl diphosphate in the cytosol. isopentenyl-diphosphate D-isomerase (EC 5.3.3.2), encoded by idi [b2889].
- H+ + 1-hydroxy-2-methyl-2-(E)-butenyl 4-diphosphate + Nicotinamide adenine dinucleotide - reduced -> H2O + Isopentenyl diphosphate + Nicotinamide adenine dinucleotide in the cytosol. 1-hydroxy-2-methyl-2-(E)-butenyl 4-diphosphate reductase (ipdp) (EC 1.17.1.2), encoded by ispH [b0029].
- 1-deoxy-D-xylulose 5-phosphate + Nicotinamide adenine dinucleotide + O-Phospho-4-hydroxy-L-threonine -> CO2 + H+ + 2 H2O + Nicotinamide adenine dinucleotide - reduced + Pyridoxine 5'-phosphate + Phosphate in the cytosol. Pyridoxine 5'-phosphate synthase, encoded by pdxA [b0052] and pdxJ [b2564].
- Nicotinamide adenine dinucleotide + Pyridoxine 5'-phosphate -> H+ + Nicotinamide adenine dinucleotide - reduced + Pyridoxal 5'-phosphate in the cytosol. pyridoxine 5'-phosphate oxidase (anaerboic, no gene assigned.
- D-Alanine + Pyridoxal 5'-phosphate -> Pyridoxamine 5'-phosphate + Pyruvate in the cytosol. D-alanine transaminase, encoded by glyA [b2551] or ltaE [b0870].
- H2O + Pyridoxamine 5'-phosphate -> Phosphate + Pyridoxamine in the cytosol. hypothetical enyme (EC 3.1.3.74), no gene assigned.
- ATP + Pyridoxamine -> ADP + H+ + Pyridoxamine 5'-phosphate in the cytosol. pyridoxamine kinase (EC 2.7.1.35), encoded by pdxK [b2418].
- H2O + O2 + Pyridoxamine 5'-phosphate -> Hydrogen peroxide + Ammonium + Pyridoxal 5'-phosphate in the cytosol. pyridoxamine 5'-phosphate oxidase (EC 1.4.3.5), encoded by pdxH [b1638].
- L-Alanine + Pyridoxal 5'-phosphate -> Pyridoxamine 5'-phosphate + Pyruvate in the cytosol. alanine transaminase, encoded by ltaE [b0870] or glyA [b2551].
- H2O + Pyridoxal 5'-phosphate -> Phosphate + Pyridoxal in the cytosol. Pyridoxal 5-phosphate phosphatase (EC 3.1.3.74), encoded by cof [b0446] or yigL [b3826] or ybhA [b0766].
- ATP + Pyridoxal -> ADP + H+ + Pyridoxal 5'-phosphate in the cytosol. pyridoxal kinase (EC 2.7.1.35), encoded by pdxY [b1636] or pdxK [b2418].
- O2 + Pyridoxine 5'-phosphate -> Hydrogen peroxide + Pyridoxal 5'-phosphate in the cytosol. pyridoxine 5'-phosphate oxidase (EC 1.4.3.5), encoded by pdxH [b1638].
- H2O + Pyridoxine 5'-phosphate -> Phosphate + Pyridoxine in the cytosol. Pyridoxine 5-phosphate phosphatase (EC 3.1.3.74), encoded by ybhA [b0766].
- ATP + Pyridoxine -> ADP + H+ + Pyridoxine 5'-phosphate in the cytosol. pyridoxine kinase (EC 2.7.1.35), encoded by pdxK [b2418].
- ATP + dehydroglycine + 1-deoxy-D-xylulose 5-phosphate + H+ + IscS with bound sulfur + Nicotinamide adenine dinucleotide phosphate - reduced -> 4-Methyl-5-(2-phosphoethyl)-thiazole + AMP + CO2 + 2 H2O + IscS sulfur acceptor protein + Nicotinamide adenine dinucleotide phosphate + Diphosphate in the cytosol. thiazole phosphate synthesis, encoded by iscS [b2530] and thiF [b3992] and thiH [b3990] and thiI [b0423] and thiS [b4407].
- 2-Methyl-4-amino-5-hydroxymethylpyrimidine diphosphate + 4-Methyl-5-(2-phosphoethyl)-thiazole + H+ -> Diphosphate + Thiamin monophosphate in the cytosol. thiamine-phosphate diphosphorylase (EC 2.5.1.3), encoded by thiE [b3993].
- ATP + Thiamin monophosphate -> ADP + Thiamine diphosphate in the cytosol. thiamine-phosphate kinase (EC 2.7.4.16), encoded by thiL [b0417].
- H2O + Thiamine diphosphate -> H+ + Phosphate + Thiamin monophosphate in the cytosol. thiamin pyrophosphatase (EC 3.6.1, 3.6.1.-, 3.6.1.15), encoded by nudJ [b1134].
- L-Cysteine + IscS sulfur acceptor protein -> L-Alanine + IscS with bound sulfur in the cytosol. ISC Cysteine desulfuration, encoded by iscS [b2530].
- L-Alanine + Pimeloyl-[acyl-carrier protein] -> 8-Amino-7-oxononanoate + acyl carrier protein + CO2 in the cytosol. 8-amino-7-oxononanoate synthase (EC 2.3.1.47), encoded by bioF [b0776].
- 8-Amino-7-oxononanoate + S-Adenosyl-L-methionine -> S-Adenosyl-4-methylthio-2-oxobutanoate + 7,8-Diaminononanoate in the cytosol. adenosylmethionine-8-amino-7-oxononanoate transaminase (EC 2.6.1.62), encoded by bioA [b0774].
- ATP + CO2 + 7,8-Diaminononanoate -> ADP + Dethiobiotin + 3 H+ + Phosphate in the cytosol. dethiobiotin synthase (EC 6.3.3.3), encoded by bioD [b0778].
- [2Fe-2S] iron-sulfur cluster + S-Adenosyl-L-methionine + Dethiobiotin -> [2Fe-1S] desulfurated iron-sulfur cluster + Biotin + 5'-Deoxyadenosine + H+ + L-Methionine in the cytosol. Biotin synthase, encoded by bioB [b0775].
- [2Fe-1S] desulfurated iron-sulfur cluster + IscS with bound sulfur + IscU scaffold protein -> 4 H+ + IscS sulfur acceptor protein + IscU with bound [2Fe-2S] cluster in the cytosol. ISC [2Fe-2S] regeneration, encoded by iscS [b2530] and iscU [b2529].
- Flavin adenine dinucleotide reduced + 2 Fe2+ + 2 IscS with bound sulfur + IscU with bound [2Fe-2S] cluster -> Flavin adenine dinucleotide oxidized + 6 H+ + 2 IscS sulfur acceptor protein + IscU with two bound [2Fe-2S] clusters in the cytosol. ISC [2Fe-2S] Synthesis II, encoded by cyaY [b3807] and iscS [b2530] and iscU [b2529].
- Flavin adenine dinucleotide reduced + 2 H+ + IscU with two bound [2Fe-2S] clusters -> Flavin adenine dinucleotide oxidized + IscU with bound [4Fe-4S] cluster in the cytosol. ISC [4Fe-4S] Reduction, encoded by iscU [b2529].
- 4 H+ + IscU with bound [4Fe-4S] cluster -> [4Fe-4S] iron-sulfur cluster + IscU scaffold protein in the cytosol. ISC [4Fe-4S] Transfer, encoded by iscA [b2528] and iscU [b2529].
- 2 [4Fe-4S] iron-sulfur cluster + 2 H+ + Hydrogen peroxide -> 2 [3Fe-4S] damaged iron-sulfur cluster + 2 Fe3+ + 2 H2O in the cytosol. iron-sulfur cluster damage (peroxide, spontaneous), spontaneous (no gene).
- [3Fe-4S] damaged iron-sulfur cluster + Fe2+ -> [4Fe-4S] iron-sulfur cluster in the cytosol. iron-sulfur cluster repair, encoded by ytfE [b4209].
- [4Fe-4S] iron-sulfur cluster + 2 S-Adenosyl-L-methionine + H+ + Nicotinamide adenine dinucleotide + octanoate (protein bound) -> [2Fe-2S] iron-sulfur cluster + 2 5'-Deoxyadenosine + 2 Fe2+ + lipoate (protein bound) + 2 L-Methionine + Nicotinamide adenine dinucleotide - reduced in the cytosol. Lipoate synthase, encoded by lipA [b0628].
- 5'-Deoxyadenosine + H2O -> 5'-deoxyribose + Adenine in the cytosol. 5'-deoxyadenosine nuclosidase, encoded by mtn [b0159].
- Fe2+ + Protoporphyrin -> 2 H+ + Protoheme in the cytosol. Ferrochelatase (EC 4.99.1.1), encoded by hemH [b0475].
- Flavin adenine dinucleotide reduced + 2 Fe2+ + 2 IscS with bound sulfur + IscU scaffold protein -> Flavin adenine dinucleotide oxidized + 6 H+ + 2 IscS sulfur acceptor protein + IscU with bound [2Fe-2S] cluster in the cytosol. ISC [2Fe-2S] Synthesis, encoded by cyaY [b3807] and iscS [b2530] and iscU [b2529].
- 4 H+ + IscU with bound [2Fe-2S] cluster -> [2Fe-2S] iron-sulfur cluster + IscU scaffold protein in the cytosol. ISC [2Fe-2S] Transfer, encoded by iscA [b2528] and iscU [b2529].
- ATP + Flavin adenine dinucleotide reduced + 2 Fe2+ + H2O + SufBCD scaffold complex + 2 SufSE with bound sulfur -> ADP + Flavin adenine dinucleotide oxidized + 7 H+ + Phosphate + SufBCD with bound [2Fe-2S] cluster + 2 SufSE sulfur acceptor complex in the cytosol. SUF [2Fe-2S] Synthesis, encoded by cyaY [b3807] and sufB [b1683] and sufC [b1682] and sufD [b1681] and sufE [b1679] and sufS [b1680].
- ATP + Flavin adenine dinucleotide reduced + 2 Fe2+ + H2O + SufBCD with bound [2Fe-2S] cluster + 2 SufSE with bound sulfur -> ADP + Flavin adenine dinucleotide oxidized + 7 H+ + Phosphate + SufBCD with two bound [2Fe-2S] clusters + 2 SufSE sulfur acceptor complex in the cytosol. SUF [2Fe-2S] Synthesis II, encoded by cyaY [b3807] and sufB [b1683] and sufC [b1682] and sufD [b1681] and sufE [b1679] and sufS [b1680].
- Flavin adenine dinucleotide reduced + 2 H+ + SufBCD with two bound [2Fe-2S] clusters -> Flavin adenine dinucleotide oxidized + SufBCD with bound [4Fe-4S] cluster in the cytosol. SUF [4Fe-4S] Reduction, encoded by sufB [b1683] and sufC [b1682] and sufD [b1681].
- 4 H+ + SufBCD with bound [4Fe-4S] cluster -> [4Fe-4S] iron-sulfur cluster + SufBCD scaffold complex in the cytosol. SUF [4Fe-4S] Transfer, encoded by sufA [b1684] and sufB [b1683] and sufC [b1682] and sufD [b1681].
- [2Fe-1S] desulfurated iron-sulfur cluster + ATP + H2O + SufBCD scaffold complex + SufSE with bound sulfur -> ADP + 5 H+ + Phosphate + SufBCD with bound [2Fe-2S] cluster + SufSE sulfur acceptor complex in the cytosol. SUF [2Fe-2S] regeneration, encoded by sufB [b1683] and sufC [b1682] and sufD [b1681] and sufE [b1679] and sufS [b1680].
- 4 H+ + SufBCD with bound [2Fe-2S] cluster -> [2Fe-2S] iron-sulfur cluster + SufBCD scaffold complex in the cytosol. SUF [2Fe-2S] Transfer, encoded by sufA [b1684] and sufB [b1683] and sufC [b1682] and sufD [b1681].
- L-Cysteine + SufSE sulfur acceptor complex -> L-Alanine + SufSE with bound sulfur in the cytosol. SUF Cysteine desulfuration, encoded by sufE [b1679] and sufS [b1680].
- Fe2+ + sirohydrochlorin -> 3 H+ + Siroheme in the cytosol. sirohydrochlorin ferrochelatase (EC 4.99.1.4), encoded by cysG [b3368].
- Flavin adenine dinucleotide reduced + 2 Fe3+ -> Flavin adenine dinucleotide oxidized + 2 Fe2+ + 2 H+ in the cytosol. Fe(III) reduction, encoded by fre [b3844].
- IscS with bound sulfur + MoaD Protein with bound AMP + Nicotinamide adenine dinucleotide - reduced -> AMP + IscS sulfur acceptor protein + MoaD Protein with thiocarboxylate + Nicotinamide adenine dinucleotide in the cytosol. MoaD sulfuration (nadh, assumed), encoded by iscS [b2530] and moaD [b0784].
- cyclic pyranopterin monophosphate + Cu2+ + 2 MoaD Protein with thiocarboxylate -> 5 H+ + 2 MoaD Protein with carboxylate + molybdopterin in the cytosol. molybdopterin synthase, encoded by moaD [b0784] and moaE [b0785].
- ATP + H+ + MoaD Protein with carboxylate -> MoaD Protein with bound AMP + Diphosphate in the cytosol. molybdopterin synthase sulfurylase, encoded by moeB [b0826].
- ATP + H+ + molybdopterin -> adenylated molybdopterin + Diphosphate in the cytosol. molybdopterin adenylyltransferase (EC 2.7.7.75), encoded by mog [b0009].
- molybdenum cofactor + adenylated molybdopterin -> AMP + bis-molybdenum cofactor + Cu2+ in the cytosol. bis-molybdenum cofactor synthase, encoded by moeA [b0827].
- bis-molybdenum cofactor + GTP + H+ -> bis-molybdopterin mono-guanine dinucleotide + Diphosphate in the cytosol. bis-molybdopterin guanine dinucleotide synthase (single GDP), encoded by mobA [b3857] or (mobA [b3857] and mobB [b3856]).
- bis-molybdopterin mono-guanine dinucleotide + GTP + H+ -> bis-molybdopterin guanine dinucleotide + Diphosphate in the cytosol. bis-molybdopterin guanine dinucleotide synthase, encoded by mobA [b3857] or (mobA [b3857] and mobB [b3856]).
- 2 H+ + Molybdate + adenylated molybdopterin -> AMP + Cu2+ + H2O + molybdenum cofactor in the cytosol. molybdenum cofactor synthase, encoded by moeA [b0827].
- CTP + H+ + molybdenum cofactor -> molybdopterin cytosine dinucleotide + Diphosphate in the cytosol. molybdopterin cytidine dinucleotide synthase, encoded by mocA [b2877].
- GTP + H+ + molybdenum cofactor -> molybdopterin guanine dinucleotide + Diphosphate in the cytosol. molybdopterin guanine dinucleotide synthase, encoded by mobA [b3857] or (mobA [b3857] and mobB [b3856]).
- ATP + L-Cysteine + L-Glutamate -> ADP + gamma-L-Glutamyl-L-cysteine + H+ + Phosphate in the cytosol. gamma-glutamylcysteine synthetase (EC 6.3.2.2), encoded by gshA [b2688].
- ATP + gamma-L-Glutamyl-L-cysteine + Glycine -> ADP + Reduced glutathione + H+ + Phosphate in the cytosol. glutathione synthetase (EC 6.3.2.3), encoded by gshB [b2947].
- ATP + L-Glutamate + tRNA (Glu) -> AMP + L-Glutamyl-tRNA(Glu) + Diphosphate in the cytosol. Glutamyl-tRNA synthetase (EC 6.1.1, 6.1.1.17, 6.1.1.24), encoded by gltX [b2400].
- L-Glutamyl-tRNA(Glu) + H+ + Nicotinamide adenine dinucleotide phosphate - reduced -> L-Glutamate 1-semialdehyde + Nicotinamide adenine dinucleotide phosphate + tRNA (Glu) in the cytosol. glutamyl-tRNA reductase (EC 1.2.1.70), encoded by hemA [b1210].
- L-Glutamate 1-semialdehyde -> 5-Amino-4-oxopentanoate in the cytosol. glutamate-1-semialdehyde aminotransferase (EC 5.4.3.8), encoded by hemL [b0154].
- 2 5-Amino-4-oxopentanoate -> H+ + 2 H2O + Porphobilinogen in the cytosol. porphobilinogen synthase (EC 4.2.1.24), encoded by hemB [b0369].
- H2O + 4 Porphobilinogen -> Hydroxymethylbilane + 4 Ammonium in the cytosol. hydroxymethylbilane synthase (EC 2.5.1.61, 4.3.1.8), encoded by hemC [b3805].
- Hydroxymethylbilane -> H2O + Uroporphyrinogen III in the cytosol. uroporphyrinogen-III synthase (EC 4.2.1.75), encoded by hemD [b3804].
- 2 S-Adenosyl-L-methionine + Uroporphyrinogen III -> 2 S-Adenosyl-L-homocysteine + dihydrosirohydrochlorin + H+ in the cytosol. uroporphyrinogen methyltransferase (EC 2.1.1.107), encoded by hemX [b3803] or cysG [b3368].
- dihydrosirohydrochlorin + Nicotinamide adenine dinucleotide -> H+ + Nicotinamide adenine dinucleotide - reduced + sirohydrochlorin in the cytosol. sirohydrochlorin dehydrogenase (NAD) (EC 1.3.1.76), encoded by cysG [b3368].
- 4 H+ + Uroporphyrinogen III -> 4 CO2 + Coproporphyrinogen III in the cytosol. uroporphyrinogen decarboxylase (uroporphyrinogen III) (EC 4.1.1.37), encoded by hemE [b3997].
- Coproporphyrinogen III + 2 H+ + O2 -> 2 CO2 + 2 H2O + Protoporphyrinogen IX in the cytosol. coproporphyrinogen oxidase (O2 required) (EC 1.3.3.3), encoded by hemF [b2436].
- 1.5 O2 + Protoporphyrinogen IX -> 3 H2O + Protoporphyrin in the cytosol. protoporphyrinogen oxidase (aerobic) (EC 1.3.3.4), encoded by hemG [b3850].
- 3 Fumarate + Protoporphyrinogen IX -> Protoporphyrin + 3 Succinate in the cytosol. protoporphyrinogen oxidase (anaerobic) (EC 1.3.3.4), encoded by hemG [b3850].
- 2 S-Adenosyl-L-methionine + Coproporphyrinogen III -> 2 CO2 + 2 5'-Deoxyadenosine + 2 L-Methionine + Protoporphyrinogen IX in the cytosol. Oxygen Independent coproporphyrinogen-III oxidase (EC 1.3.98.3, 1.3.99.22), encoded by hemN [b3867].
- L-Glutamate + 2-Oxo-3-hydroxy-4-phosphobutanoate -> 2-Oxoglutarate + O-Phospho-4-hydroxy-L-threonine in the cytosol. O-Phospho-4-hydroxy-L-threonine:2-oxoglutarate aminotransferase (EC 2.6.1.52), encoded by serC [b0907].
- 2-Oxoglutarate + H+ + Isochorismate -> 2-succinyl-5-enolpyruvyl-6-hydroxy-3-cyclohexene-1-carboxylate + CO2 in the cytosol. 2-succinyl-5-enolpyruvyl-6-hydroxy-3-cyclohexene-1-carboxylate synthase (EC 2.2.1.9), encoded by menD [b2264].
- 2-succinyl-5-enolpyruvyl-6-hydroxy-3-cyclohexene-1-carboxylate -> 2-Succinyl-6-hydroxy-2,4-cyclohexadiene-1-carboxylate + Pyruvate in the cytosol. 2-succinyl-6-hydroxy-2,4-cyclohexadiene 1-carboxylate synthase (EC 4.2.99.20), encoded by menH [b2263].
- 2-Succinyl-6-hydroxy-2,4-cyclohexadiene-1-carboxylate -> H2O + o-Succinylbenzoate in the cytosol. O-succinylbenzoate-CoA synthase (EC 4.2.1.113), encoded by menC [b2261].
- ATP + Coenzyme A + o-Succinylbenzoate -> AMP + Diphosphate + O-Succinylbenzoyl-CoA in the cytosol. o-succinylbenzoate-CoA ligase (EC 6.2.1.26), encoded by menE [b2260].
- H+ + O-Succinylbenzoyl-CoA -> 1,4-dihydroxy-2-napthoyl-CoA + H2O in the cytosol. 1,4-dihydroxy-2-napthoyl-CoA synthase, encoded by menB [b2262].
- 1,4-dihydroxy-2-napthoyl-CoA + H2O -> Coenzyme A + 1,4-Dihydroxy-2-naphthoate + H+ in the cytosol. 1,4-dihydroxy-2-napthoyl-CoA thioesterase, encoded by ybgC [b0736].
- 5-amino-1-(5-phospho-D-ribosyl)imidazole + H2O + Nicotinamide adenine dinucleotide -> 4-Amino-2-methyl-5-phosphomethylpyrimidine + 2 Formate + 3 H+ + Nicotinamide adenine dinucleotide - reduced in the cytosol. 4-amino-2-methyl-5-phosphomethylpyrimidine synthetase, encoded by thiC [b3994].
- 4-Amino-2-methyl-5-phosphomethylpyrimidine + ATP -> 2-Methyl-4-amino-5-hydroxymethylpyrimidine diphosphate + ADP in the cytosol. phosphomethylpyrimidine kinase (EC 2.7.4.7), encoded by thiD [b2103].
- 2-Methyl-4-amino-5-hydroxymethylpyrimidine diphosphate + H2O -> 4-Amino-2-methyl-5-phosphomethylpyrimidine + H+ + Phosphate in the cytosol. 2-Methyl-4-amino-5-hydroxymethylpyrimidine diphosphatase, encoded by cof [b0446] or nudJ [b1134].
- L-Aspartate + H+ -> beta-Alanine + CO2 in the cytosol. aspartate 1-decarboxylase (EC 4.1.1.11, 4.1.1.15), encoded by panD [b0131].
- beta-Alanine + ATP + (R)-Pantoate -> AMP + H+ + (R)-Pantothenate + Diphosphate in the cytosol. pantothenate synthase (EC 6.3.2.1), encoded by panC [b0133].
- ATP + (R)-Pantothenate -> D-4'-Phosphopantothenate + ADP + H+ in the cytosol. pantothenate kinase (EC 2.7.1.33), encoded by coaA [b3974].
- D-4'-Phosphopantothenate + CTP + L-Cysteine -> N-((R)-4-Phosphopantothenoyl)-L-cysteine + CMP + H+ + Diphosphate in the cytosol. phosphopantothenate-cysteine ligase (EC 6.3.2.5), encoded by dfp [b3639].
- N-((R)-4-Phosphopantothenoyl)-L-cysteine + H+ -> CO2 + Pantetheine 4'-phosphate in the cytosol. phosphopantothenoylcysteine decarboxylase (EC 4.1.1.36), encoded by dfp [b3639].
- ATP + H+ + Pantetheine 4'-phosphate -> Dephospho-CoA + Diphosphate in the cytosol. pantetheine-phosphate adenylyltransferase (EC 2.7.7.3), encoded by coaD [b3634].
- ATP + Dephospho-CoA -> ADP + Coenzyme A + H+ in the cytosol. dephospho-CoA kinase (EC 2.7.1.24), encoded by coaE [b0103].
- L-Aspartate + Ubiquinone-8 -> H+ + Iminoaspartate + Ubiquinol-8 in the cytosol. L-aspartate oxidase, encoded by nadB [b2574].
- Dihydroxyacetone phosphate + Iminoaspartate -> 2 H2O + Phosphate + Quinolinate in the cytosol. quinolinate synthase (EC 2.5.1.72), encoded by nadA [b0750].
- 2 H+ + 5-Phospho-alpha-D-ribose 1-diphosphate + Quinolinate -> CO2 + Nicotinate D-ribonucleotide + Diphosphate in the cytosol. nicotinate-nucleotide diphosphorylase (carboxylating) (EC 2.4.2.19), encoded by nadC [b0109].
- L-Aspartate + Menaquinone 8 -> H+ + Iminoaspartate + Menaquinol 8 in the cytosol. L-aspartate oxidase, encoded by nadB [b2574].
- L-Aspartate + Fumarate -> H+ + Iminoaspartate + Succinate in the cytosol. L-aspartate oxidase (EC 1.5.99), encoded by nadB [b2574].
- L-Aspartate + O2 -> H+ + Hydrogen peroxide + Iminoaspartate in the cytosol. L-aspartate oxidase (EC 1.4.3.16), encoded by nadB [b2574].
- ATP + Cob(I)alamin + H+ -> Adenosylcobalamin + Inorganic triphosphate in the cytosol. cob(I)alamin adenosyltransferase (EC 2.5.1.17), encoded by btuR [b1270].
- chorismate -> 4-Hydroxybenzoate + Pyruvate in the cytosol. Chorismate pyruvate lyase (EC 4.1.3.40), encoded by ubiC [b4039].
- GTP + H2O -> cyclic pyranopterin monophosphate + Diphosphate in the cytosol. cyclic pyranopterin monophosphate synthase (EC 4.1.99.18), encoded by moaA [b0781] and moaC [b0783].
- D-Ribulose 5-phosphate -> 3,4-dihydroxy-2-butanone 4-phosphate + Formate + H+ in the cytosol. 3,4-Dihydroxy-2-butanone-4-phosphate synthase (EC 4.1.99.12), encoded by ribB [b3041].
- 4-(1-D-Ribitylamino)-5-aminouracil + 3,4-dihydroxy-2-butanone 4-phosphate -> 6,7-Dimethyl-8-(1-D-ribityl)lumazine + 2 H2O + Phosphate in the cytosol. riboflavin synthase (EC 2.5.1.78, 2.5.1.9), encoded by ribC [b1662].
- 2 6,7-Dimethyl-8-(1-D-ribityl)lumazine -> 4-(1-D-Ribitylamino)-5-aminouracil + Riboflavin in the cytosol. riboflavin synthase (EC 2.5.1.9), encoded by ribE [b0415].
- H+ + Nicotinamide adenine dinucleotide phosphate - reduced + Riboflavin -> Nicotinamide adenine dinucleotide phosphate + Reduced riboflavin in the cytosol. flavin reductase (EC 1.5.1.30, 1.5.1.41), encoded by fre [b3844] or (cysI [b2763] and cysJ [b2764]).
- H+ + Nicotinamide adenine dinucleotide - reduced + Riboflavin -> Nicotinamide adenine dinucleotide + Reduced riboflavin in the cytosol. flavin reductase (NAD) (EC 1.5.1.36, 1.5.1.41), encoded by fre [b3844].
- ATP + Riboflavin -> ADP + FMN + H+ in the cytosol. riboflavin kinase (EC 2.7.1.26), encoded by ribF [b0025].
- ATP + FMN + H+ -> Flavin adenine dinucleotide oxidized + Diphosphate in the cytosol. FMN adenylyltransferase (EC 2.7.7.2), encoded by ribF [b0025].
- FMN + H+ + Nicotinamide adenine dinucleotide - reduced -> Reduced FMN + Nicotinamide adenine dinucleotide in the cytosol. FMN reductase (EC 1.5.1.-, 1.5.1.36, 1.5.1.39), encoded by ssuE [b0937] or fre [b3844].
- FMN + H+ + Nicotinamide adenine dinucleotide phosphate - reduced -> Reduced FMN + Nicotinamide adenine dinucleotide phosphate in the cytosol. FMN reductase (EC 1.5.1.-, 1.5.1.38, 1.5.1.39), encoded by fre [b3844] or ssuE [b0937] or (cysI [b2763] and cysJ [b2764]).
- 2,3-dihydroxybenzoylserine + H2O -> 2,3-Dihydroxybenzoate + L-Serine in the cytosol. 2,3-dihydroxybenzoylserine hydrolase, no gene assigned.
- 2,3-Dihydroxybenzoate + ATP + H+ -> (2,3-Dihydroxybenzoyl)adenylate + Diphosphate in the cytosol. 2,3-dihydroxybenzoate adenylate synthase (EC 2.7.7.58), encoded by entE [b0594].
- 3 (2,3-Dihydroxybenzoyl)adenylate + 3 L-seryl-AMP -> 6 AMP + Enterochelin + 9 H+ in the cytosol. enterochelin synthase, encoded by entD [b0583].
- ATP + H+ + L-Serine -> Diphosphate + L-seryl-AMP in the cytosol. (L-seryl)adenylate synthase, encoded by entF [b0586].
- D-Erythrose 4-phosphate + H2O + Nicotinamide adenine dinucleotide -> 4-Phospho-D-erythronate + 2 H+ + Nicotinamide adenine dinucleotide - reduced in the cytosol. Erythrose 4-phosphate dehydrogenase (EC 1.2.1.72), encoded by epd [b2927] or gapA [b1779].
- 4-Phospho-D-erythronate + Nicotinamide adenine dinucleotide -> H+ + Nicotinamide adenine dinucleotide - reduced + 2-Oxo-3-hydroxy-4-phosphobutanoate in the cytosol. Erythronate 4-phosphate (4per) dehydrogenase (EC 1.1.1.290), encoded by pdxB [b2320].
- Flavin adenine dinucleotide oxidized + H+ + Nicotinamide adenine dinucleotide - reduced -> Flavin adenine dinucleotide reduced + Nicotinamide adenine dinucleotide in the cytosol. FAD reductase (EC 1.5.1.36, 1.5.1.37, 1.5.1.45), encoded by fre [b3844].
- Flavin adenine dinucleotide oxidized + H+ + Nicotinamide adenine dinucleotide phosphate - reduced -> Flavin adenine dinucleotide reduced + Nicotinamide adenine dinucleotide phosphate in the cytosol. FAD reductase (EC 1.5.1.30, 1.5.1.45), encoded by cysI [b2763] and cysJ [b2764].
- ATP + GDP -> AMP + H+ + Guanosine 3',5'-bis(diphosphate) in the cytosol. GDP diphosphokinase (EC 2.7.6.5), encoded by relA [b2784] or spoT [b3650].
- H2O + Guanosine 3',5'-bis(diphosphate) -> GDP + Diphosphate in the cytosol. guanosine-3',5'-bis(diphosphate) 3'-diphosphatase (EC 3.1.7.2), encoded by spoT [b3650].
- Oxidized glutathione + H+ + Nicotinamide adenine dinucleotide phosphate - reduced -> 2 Reduced glutathione + Nicotinamide adenine dinucleotide phosphate in the cytosol. glutathione oxidoreductase (EC 1.8.1.7), encoded by gor [b3500].
- Reduced glutathione + H2O -> Cys-Gly + L-Glutamate in the periplasm. glutathione hydralase (periplasmic) (EC 3.4.19, 3.4.19.13), encoded by ggt [b3447].
- GTP + H2O -> 2-Amino-4-hydroxy-6-(erythro-1,2,3-trihydroxypropyl)dihydropteridine triphosphate + Formate + H+ in the cytosol. GTP cyclohydrolase I (EC 3.5.4.16), encoded by folE [b2153].
- 2-Amino-4-hydroxy-6-(erythro-1,2,3-trihydroxypropyl)dihydropteridine triphosphate + H2O -> Dihydroneopterin monophosphate + H+ + Diphosphate in the cytosol. Dihydroneopterin triphosphate pyrophosphatase (EC 3.6.1.67), encoded by mutT [b0099] or nudB [b1865].
- Dihydroneopterin monophosphate + H2O -> Dihydroneopterin + Phosphate in the cytosol. Dihydroneopterin monophosphate dephosphorylase (EC 3.6.1, 3.6.1.-), no gene assigned.
- Dihydroneopterin -> 6-hydroxymethyl dihydropterin + Glycolaldehyde in the cytosol. dihydroneopterin aldolase reversible (EC 4.1.2.25), encoded by folB [b3058].
- 6-hydroxymethyl dihydropterin + ATP -> 6-hydroxymethyl-dihydropterin pyrophosphate + AMP + H+ in the cytosol. 6-hydroxymethyl-dihydropterin pyrophosphokinase (EC 2.7.6.3), encoded by folK [b0142].
- GTP + 3 H2O -> 2,5-Diamino-6-(ribosylamino)-4-(3H)-pyrimidinone 5'-phosphate + Formate + 2 H+ + Diphosphate in the cytosol. GTP cyclohydrolase II (25drapp) (EC 3.5.4.25), encoded by ribA [b1277].
- 2,5-Diamino-6-(ribosylamino)-4-(3H)-pyrimidinone 5'-phosphate + H+ + H2O -> 5-Amino-6-(5'-phosphoribosylamino)uracil + Ammonium in the cytosol. diaminohydroxyphosphoribosylaminopryrimidine deaminase (25drapp) (EC 3.5.4.26), encoded by ribD [b0414].
- 5-Amino-6-(5'-phosphoribosylamino)uracil + H+ + Nicotinamide adenine dinucleotide phosphate - reduced -> 5-Amino-6-(5'-phosphoribitylamino)uracil + Nicotinamide adenine dinucleotide phosphate in the cytosol. 5-amino-6-(5-phosphoribosylamino)uracil reductase (EC 1.1.1.193), encoded by ribD [b0414].
- 5-Amino-6-(5'-phosphoribitylamino)uracil + H2O -> 4-(1-D-Ribitylamino)-5-aminouracil + Phosphate in the cytosol. pyrimidine phosphatase (EC 3.1.3.-, 3.1.3.104), no gene assigned.
- ATP + GTP -> AMP + Guanosine 3'-diphosphate 5'-triphosphate + H+ in the cytosol. GTP diphosphokinase (EC 2.7.6.5), encoded by relA [b2784].
- Guanosine 3'-diphosphate 5'-triphosphate + H2O -> GTP + Diphosphate in the cytosol. guanosine 3'-diphosphate 5'-triphosphate 3'-diphosphatase (EC 3.1.7.2), encoded by spoT [b3650].
- Guanosine 3'-diphosphate 5'-triphosphate + H2O -> H+ + Phosphate + Guanosine 3',5'-bis(diphosphate) in the cytosol. guanosine-5'-triphosphate,3'-diphosphate diphosphatase (EC 3.6.1.11, 3.6.1.40), encoded by gpp [b3779].
- chorismate <-> Isochorismate in the cytosol. isochorismate synthase (EC 5.4.4.2), encoded by menF [b2265].
- H2O + Isochorismate -> 2,3-Dihydro-2,3-dihydroxybenzoate + Pyruvate in the cytosol. isochorismatase (EC 3.3.2.1), encoded by entB [b0595].
- 2,3-Dihydro-2,3-dihydroxybenzoate + Nicotinamide adenine dinucleotide -> 2,3-Dihydroxybenzoate + H+ + Nicotinamide adenine dinucleotide - reduced in the cytosol. 2,3-dihydro-2,3-dihydroxybenzoate dehydrogenase (EC 1.3.1.28), encoded by entA [b0596].
- chorismate -> Isochorismate in the cytosol. Isochorismate Synthase, encoded by entC [b0593].
- H+ + Octanoyl-ACP (n-C8:0ACP) -> acyl carrier protein + octanoate (protein bound) in the cytosol. Lipoyl(octanoyl) transferase, encoded by lipB [b0630].
- S-Adenosyl-L-methionine + Malonyl-CoA -> S-Adenosyl-L-homocysteine + malonyl-CoA methyl ester in the cytosol. Malonyl-CoA methyltransferase, encoded by bioC [b0777].
- H+ + Malonyl-[acyl-carrier protein] + malonyl-CoA methyl ester -> CO2 + Coenzyme A + 3-Oxo-glutaryl-[acyl-carrier protein] methyl ester in the cytosol. 3-Oxo-glutaryl-[ACP] methyl ester synthase, encoded by fabH [b1091].
- H+ + Nicotinamide adenine dinucleotide phosphate - reduced + 3-Oxo-glutaryl-[acyl-carrier protein] methyl ester -> 3-Hydroxyglutaryl-[acyl-carrier protein] methyl ester + Nicotinamide adenine dinucleotide phosphate in the cytosol. 3-Oxo-glutaryl-[ACP] methyl ester reductase, encoded by fabG [b1093].
- 3-Hydroxyglutaryl-[acyl-carrier protein] methyl ester -> Enoylglutaryl-[acyl-carrier protein] methyl ester + H2O in the cytosol. 3-Oxo-glutaryl-[ACP] methyl ester dehydratase (EC 4.2.1.59), encoded by fabZ [b0180].
- Enoylglutaryl-[acyl-carrier protein] methyl ester + H+ + Nicotinamide adenine dinucleotide phosphate - reduced -> Glutaryl-[acyl-carrier protein] methyl ester + Nicotinamide adenine dinucleotide phosphate in the cytosol. Enoylglutaryl-[ACP] methyl ester reductase (EC 1.3.1.10), encoded by fabI [b1288].
- Glutaryl-[acyl-carrier protein] methyl ester + H+ + Malonyl-[acyl-carrier protein] -> acyl carrier protein + CO2 + 3-Oxo-pimeloyl-[acyl-carrier protein] methyl ester in the cytosol. 3-Oxo-pimeloyl-[ACP] methyl ester synthase, encoded by fabB [b2323].
- H+ + Nicotinamide adenine dinucleotide phosphate - reduced + 3-Oxo-pimeloyl-[acyl-carrier protein] methyl ester -> 3-Hydroxypimeloyl-[acyl-carrier protein] methyl ester + Nicotinamide adenine dinucleotide phosphate in the cytosol. 3-Oxo-pimeloyl-[ACP] methyl ester reductase, encoded by fabG [b1093].
- 3-Hydroxypimeloyl-[acyl-carrier protein] methyl ester -> Enoylpimeloyl-[acyl-carrier protein] methyl ester + H2O in the cytosol. 3-Oxo-pimeloyl-[ACP] methyl ester dehydratase (EC 4.2.1.59), encoded by fabZ [b0180].
- Enoylpimeloyl-[acyl-carrier protein] methyl ester + H+ + Nicotinamide adenine dinucleotide phosphate - reduced -> Nicotinamide adenine dinucleotide phosphate + Pimeloyl-[acyl-carrier protein] methyl ester in the cytosol. Enoylpimeloyl-[ACP] methyl ester reductase (EC 1.3.1.10), encoded by fabI [b1288].
- H2O + Pimeloyl-[acyl-carrier protein] methyl ester -> Methanol + Pimeloyl-[acyl-carrier protein] in the cytosol. Pimeloyl-[ACP] methyl ester esterase (EC 3.1.1.85), encoded by bioH [b3412].
- 3-Methyl-2-oxobutanoate + H2O + 5,10-Methylenetetrahydrofolate -> 2-Dehydropantoate + 5,6,7,8-Tetrahydrofolate in the cytosol. 3-methyl-2-oxobutanoate hydroxymethyltransferase (EC 2.1.2.11), encoded by panB [b0134].
- 2-Dehydropantoate + H+ + Nicotinamide adenine dinucleotide phosphate - reduced -> Nicotinamide adenine dinucleotide phosphate + (R)-Pantoate in the cytosol. 2-dehydropantoate 2-reductase (EC 1.1.1.169), encoded by panE [b0425] or ilvC [b3774].
- H2O + Nicotinamide adenine dinucleotide -> AMP + 2 H+ + NMN in the cytosol. NAD diphosphatase (EC 3.6.1.22, 3.6.1.9), encoded by nudC [b3996] or ligA [b2411].
- ATP + H+ + NMN -> Nicotinamide adenine dinucleotide + Diphosphate in the cytosol. nicotinamide-nucleotide adenylyltransferase (EC 2.7.7.1, 2.7.7.18), encoded by nadR [b4390] or nadD [b0639].
- H2O + NMN -> Ammonium + Nicotinate D-ribonucleotide in the cytosol. nicotinamide-nucleotide amidase (EC 3.5.1.42), no gene assigned.
- H2O + NMN -> H+ + Nicotinamide + alpha-D-Ribose 5-phosphate in the cytosol. NMN nucleosidase (EC 3.2.2.14), no gene assigned.
- H2O + Nicotinamide -> Nicotinate + Ammonium in the cytosol. nicotinamidase (EC 3.5.1.19), encoded by pncA [b1768].
- ATP + H2O + Nicotinate + 5-Phospho-alpha-D-ribose 1-diphosphate -> ADP + Nicotinate D-ribonucleotide + Phosphate + Diphosphate in the cytosol. nicotinic acid mononucleotide pyrophosphorylase (EC 6.3.4.21), encoded by pncB [b0931].
- ATP + Nicotinamide adenine dinucleotide -> ADP + H+ + Nicotinamide adenine dinucleotide phosphate in the cytosol. NAD kinase (EC 2.7.1.23), encoded by nadK [b2615].
- H2O + Nicotinamide adenine dinucleotide -> ADPribose + H+ + Nicotinamide in the cytosol. NAD nucleosidase (EC 3.2.2.5, 3.2.2.6, 3.5.1.-), no gene assigned.
- H2O + Nicotinamide adenine dinucleotide phosphate -> Nicotinamide adenine dinucleotide + Phosphate in the cytosol. NADP phosphatase (EC 3.1.3.-, 3.1.3.1, 3.1.3.2), no gene assigned.
- ATP + Deamino-NAD+ + Ammonium -> AMP + H+ + Nicotinamide adenine dinucleotide + Diphosphate in the cytosol. NAD synthase (nh3) (EC 6.3.1.5, 6.3.5.1), encoded by nadE [b1740].
- ATP + H+ + octanoate (n-C8:0) -> AMP + octanoate (protein bound) + Diphosphate in the cytosol. Octanoate non-lipoylated apo domain ligase, encoded by lplA [b4386].
- S-Adenosyl-L-methionine + Nicotinamide adenine dinucleotide phosphate - reduced + L-Tyrosine -> p-Cresol + 5'-Deoxyadenosine + dehydroglycine + H+ + L-Methionine + Nicotinamide adenine dinucleotide phosphate in the cytosol. tyrosine lyase (EC 4.1.99.19), encoded by thiG [b3991].

Genes: cof, nudJ, mtn, pabC, pabA, pabB, glyA, ltaE, bioA, ubiE, thiC, bioF, ribD, panD, nadB, moeA, mobA, mobB, bioB, btuR, ispE, ubiC, moaA, moaC, hemF, hemN, ribB, bioD, entA, entE, folM, folA, folC, menA, menB, ybgC, folB, folP, ispA, ispH, ubiG, mutT, nudB, coaE, panE, ilvC, dxr, dxs, epd, gapA, fabI, entD, fre, cysI, cysJ, hemH, ytfE, ribF, ssuE, hemL, relA, spoT, gshA, hemA, gltX, gor, ggt, gshB, folE, ribA, gpp, ubiA, cyoE, hemC, folK, iscS, iscU, cyaY, iscA, menF, entC, entB, idi, lipB, lipA, bioC, fldB, ispG, fldA, ispF, ispD, moaD, mocA, panB, mog, moaE, moeB, nudC, ligA, nadK, nadE, pncB, nadR, nadD, pncA, nadC, ispB, lplA, fabZ, fabG, fabH, serC, ubiF, ubiH, ubiD, ubiX, ubiB, fabB, panC, pdxH, pdxA, pdxJ, ybhA, pdxB, bioH, thiD, coaA, hemB, dfp, hemG, coaD, pdxK, pdxY, yigL, nadA, ribC, ribE, sufB, sufC, sufD, sufE, sufS, sufA, menD, entF, menH, cysG, menE, menC, thiF, thiH, thiI, thiS, thiL, thiE, thiG, ispU, hemX, hemD, hemE